One subsystem of lane122s000601_bin.9.p (franciscozorrilla/soil_auxo), a genome-scale metabolic model of an organism or community that the file does not name: 3 reactions and 1 gene.
The model file names no subsystems; reactions are grouped by the subsystem or pathway that their identifiers have in BiGG, VMH, KEGG or MetaCyc, so a group may be only a fragment of its pathway.

1. FMN reductase  NADPH dependent
   FMN C17H19N4O9P + H+ + Nicotinamide adenine dinucleotide phosphate - reduced => Flavin mononucleotide reduced C17H21N4O9P + Nicotinamide adenine dinucleotide phosphate  (cytosol)

2. NADH dehydrogenase  Menaquinone 7  no proton
   H+ + Menaquinone 7 + Nicotinamide adenine dinucleotide - reduced => Menaquinol 7 + Nicotinamide adenine dinucleotide  (cytosol)
   Genes: NODE_274_length_1992_cov_1_562924_1

3. Nitrate reductase
   2 H+ [cytosol] + Menaquinol 7 [cytosol] + Nitrate [cytosol] => H2O [cytosol] + 2 H+ [extracellular space] + Menaquinone 7 [cytosol] + Nitrite [cytosol]

Subsystem: Membrane bioenergetics